A KEGG organism pathway
Organism: Granulibacter bethesdensis CGDNIH2 (Prokaryotes > Bacteria > Alphaproteobacteria > Granulibacter)
The steps and any description are KEGG's general ones. This genome's genes are matched to them by orthology.
Only part of this genome's gene assignments is listed here.

## Reactions
UDP-glucose <=> UDP-glucuronate. UDP-glucose + H2O + 2 NAD+ <=> UDP-glucuronate + 2 NADH + 2 H+ (R00286, EC 1.1.1.22). Catalysed by UDPglucose 6-dehydrogenase: GbCGDNIH2_2221.
D-Glucose 1-phosphate => UDP-glucose. UTP + D-Glucose 1-phosphate <=> Diphosphate + UDP-glucose (R00289, EC 2.7.7.9). Catalysed by UTP--glucose-1-phosphate uridylyltransferase: GbCGDNIH2_0589.
D-Ribulose 5-phosphate <=> D-Xylulose 5-phosphate (R01529, EC 5.1.3.1). Catalysed by ribulose-phosphate 3-epimerase: GbCGDNIH2_2141.
D-Ribulose 1-phosphate <=> Glycerone phosphate + Glycolaldehyde (R12696, EC 4.1.2.17). Catalysed by L-fuculose-phosphate aldolase: GbCGDNIH2_2157.

Name of this pathway: Pentose and glucuronate interconversions - Granulibacter bethesdensis CGDNIH2
KEGG pathway gbh00040
Class: Metabolism > Carbohydrate metabolism
